One subsystem of Path2Models BMID000000140700, a genome-scale metabolic model of Burkholderia pseudomallei (strain K96243): 35 reactions and 51 genes.
The model assigns no subsystems; reactions are grouped by the KEGG pathway of their KEGG reaction, so a group may be only a fragment of its pathway. Arrows are two-way because the pipeline did not curate directions.

reaction | equation | compartment | EC | gene rule | PMID
L-serine hydro-lyase (adding homocysteine; L-cystathionine-forming) | H2O + L-cystathionine dizwitterion ⇌ homocysteine zwitterion + L-serine | intracellular | 4.2.1.22 | BPSL2215 or MetaCyc_GJNI_1752_MONOMER | -
O4-succinyl-L-homoserine:hydrogen sulfide S-(3-amino-3-carboxypropyl)transferase | O-succinyl-L-homoserinate(1-) + hydrogen sulfide ⇌ homocysteine zwitterion + succinate(2-) | intracellular | 2.5.1.-, 2.5.1.48, 4.2.99.9 | BPSS1691 or MetaCyc_GJNI_5261_MONOMER | -
5-Methyltetrahydrofolate:L-homocysteine S-methyltransferase | L-methionine zwitterion + (6S)-5,6,7,8-tetrahydrofolate ⇌ homocysteine zwitterion + 5-methyltetrahydrofolate(2-) | intracellular | 2.1.1.13, 2.1.1.14 | BPSL0385 or BPSL0386 or BPSL2545 or MetaCyc_GJNI_392_MONOMER or MetaCyc_GJNI_393_MONOMER | -
L-cystathionine L-homocysteine-lyase (deaminating; pyruvate-forming) | H2O + L-cystathionine dizwitterion ⇌ homocysteine zwitterion + NH4(+) + pyruvate | intracellular | 4.4.1.8 | BPSL1542 or MetaCyc_GJNI_1580_MONOMER | -
5-Methyltetrahydropteroyltri-L-glutamate:L-homocysteine S-methyltransferase | homocysteine zwitterion + 5-methyltetrahydropteroyltri-L-glutamate(4-) ⇌ tetrahydropteroyltri-L-glutamate(4-) + L-methionine zwitterion | intracellular | 2.1.1.14 | BPSL2545 or BPSL0385 or BPSL0386 or MetaCyc_GJNI_2611_MONOMER | -
R07396 | 4-methylthio-2-oxobutanoate + L-glutamate ⇌ 2-oxoglutarate + L-methionine zwitterion | intracellular | 2.6.1.2, 2.6.1.42, 2.6.1.5, 2.6.1.57, 2.6.1.6, 2.6.1.73 | BPSS0355 or BPSS0808 or BPSS2200 | -
ATP:L-methionine S-adenosyltransferase | H2O + ATP + L-methionine zwitterion ⇌ diphosphate(3-) + S-adenosyl-L-methionine + phosphate | intracellular | 2.5.1.6 | BPSL0212 or MetaCyc_GJNI_218_MONOMER | -
S-Adenosyl-L-methionine:L-homocysteine S-methyltransferase | H(+) + S-adenosyl-L-homocysteine + L-methionine zwitterion ⇌ homocysteine zwitterion + S-adenosyl-L-methionine | intracellular | 2.1.1.-, 2.1.1.10 | BPSL0385 or BPSL0386 or BPSL2545 | -
S-adenosyl-L-methionine carboxy-lyase [(5-deoxy-5-adenosyl)(3-aminopropyl)methylsulfonium-forming] | H(+) + S-adenosyl-L-methionine ⇌ CO(2) + S-adenosylmethioninaminium | intracellular | 4.1.1.50 | - | -
S-adenosylmethioninamine:putrescine 3-aminopropyltransferase | H(+) + spermidine(3+) + 5'-S-methyl-5'-thioadenosine ⇌ putrescine + S-adenosylmethioninaminium | intracellular | 2.5.1.16 | BPSL2954 or BPSS1151 or MetaCyc_GJNI_4714_MONOMER or MetaCyc_GJNI_3031_MONOMER | -
S-adenosylmethioninamine:spermidine 3-aminopropyltransferase | H(+) + 5'-S-methyl-5'-thioadenosine + spermine(4+) ⇌ spermidine(3+) + S-adenosylmethioninaminium | intracellular | 2.5.1.16, 2.5.1.22 | BPSL2954 or BPSS1151 or MetaCyc_GJNI_3031_MONOMER | -
S-Adenosyl-L-homocysteine hydrolase | S-adenosyl-L-homocysteine + H2O ⇌ homocysteine zwitterion + adenosine | intracellular | 3.3.1.1 | BPSL3290 or MetaCyc_GJNI_3388_MONOMER | -
O-acetyl-L-homoserine:hydrogen sulfide S-(3-amino-3-carboxypropyl)transferase | O-acetyl-L-homoserine zwitterion + hydrogen sulfide ⇌ homocysteine zwitterion + acetate | intracellular | 2.5.1.49, 4.2.99.10, 4.2.99.8 | BPSS0190 or MetaCyc_GJNI_3722_MONOMER | -
O3-acetyl-L-serine:hydrogen-sulfide 2-amino-2-carboxyethyltransferase | acetate + L-cysteine zwitterion ⇌ O-acetyl-L-serine zwitterion + hydrogen sulfide | intracellular | 2.5.1.47, 2.5.1.49, 2.5.1.65, 4.2.99.8 | BPSL1716 or BPSL2215 or BPSL2507 or MetaCyc_GJNI_1752_MONOMER or MetaCyc_GJNI_2571_MONOMER | -
acetyl-CoA:L-serine O-acetyltransferase | CoA + O-acetyl-L-serine zwitterion ⇌ acetyl-CoA(4-) + L-serine | intracellular | 2.3.1.30 | BPSL2248 or BPSS0038 or BPSS1344 or MetaCyc_GJNI_3568_MONOMER or MetaCyc_GJNI_4910_MONOMER or MetaCyc_GJNI_2300_MONOMER | -
Acetyl-CoA:L-homoserine O-acetyltransferase | CoA + O-acetyl-L-homoserine zwitterion ⇌ acetyl-CoA(4-) + L-homoserine zwitterion | intracellular | 2.3.1.31 | BPSL0197 or MetaCyc_GJNI_203_MONOMER | -
L-Homoserine:NAD+ oxidoreductase | H(+) + NADH(2-) + L-aspartate 4-semialdehyde ⇌ L-homoserine zwitterion + NAD(+) | intracellular | 1.1.1.3 | BPSL1477 | -
L-homoserine:NADP+ oxidoreductase | H(+) + L-aspartate 4-semialdehyde + NADPH ⇌ L-homoserine zwitterion + NADP(+) | intracellular | 1.1.1.3 | BPSL1477 or MetaCyc_GJNI_1514_MONOMER | -
L-Aspartate-4-semialdehyde:NADP+ oxidoreductase (phosphorylating) | H(+) + 4-phosphonato-L-aspartic acid(2-) + NADPH ⇌ L-aspartate 4-semialdehyde + NADP(+) + phosphate | intracellular | 1.2.1.11 | BPSS1704 or MetaCyc_GJNI_5274_MONOMER | -
L-Serine hydro-lyase | 2-aminoacrylic acid + H2O ⇌ L-serine | intracellular | 4.3.1.17 | BPSL3364 or BPSS1370 | -
O3-Acetyl-L-serine acetate-lyase (adding hydrogen sulfide) | H(+) + S-sulfo-L-cysteine + acetate ⇌ trioxidosulfanidosulfate(1-) + O-acetyl-L-serine zwitterion | intracellular | 2.5.1.47, 2.5.1.48 | BPSL2507 or MetaCyc_GJNI_1752_MONOMER or MetaCyc_GJNI_2571_MONOMER | -
3-Mercaptopyruvate:cyanide sulfurtransferase | pyruvate + trioxidosulfanidosulfate(1-) ⇌ 3-mercaptopyruvate + HSO(3)(-) | intracellular | 2.8.1.2 | BPSS1766 | -
O-acetyl-L-homoserine acetate-lyase (L-homocysteine forming) | H(+) + thioredoxin + trioxidosulfanidosulfate(1-) + O-acetyl-L-homoserine zwitterion ⇌ homocysteine zwitterion + thioredoxin disulfide + acetate + HSO(3)(-) | intracellular | 2.5.1.49 | BPSS0190 | -
Trimethylaminoacetate:L-homosysteine S-methyltransferase | homocysteine zwitterion + betaine ⇌ N,N-dimethylglycine zwitterion + L-methionine zwitterion | intracellular | 2.1.1.5 | BPSL0385 or BPSL0386 or BPSL2545 | -
L-methionine methanethiol-lyase (deaminating;2-oxobutanoate-forming) | H2O + L-methionine zwitterion ⇌ NH4(+) + 2-oxobutanoate + methanethiol | intracellular | 4.4.1.11 | BPSS0913 or MetaCyc_GJNI_4468_MONOMER | -
L-cystathionine cysteine-lyase (deaminating; 2-oxobutanoate-forming) | H2O + L-cystathionine dizwitterion ⇌ NH4(+) + 2-oxobutanoate + L-cysteine zwitterion | intracellular | 4.4.1.1 | MetaCyc_GJNI_1752_MONOMER | -
L-Cysteine hydrogen-sulfide-lyase (deaminating; pyruvate-forming) | H2O + L-cysteine zwitterion ⇌ H(+) + NH4(+) + pyruvate + hydrogen sulfide | intracellular | 4.1.99.1, 4.4.1.1, 4.4.1.8 | BPSL1542 | -
D-cysteine sulfide-lyase (deaminating; pyruvate-forming) | H2O + D-cysteine zwitterion ⇌ H(+) + NH4(+) + pyruvate + hydrogen sulfide | intracellular | 4.4.1.15 | BPSL2618 or MetaCyc_GJNI_2690_MONOMER | -
L-Cystine L-Cysteine-lyase (deaminating) | H2O + L-cystine zwitterion ⇌ NH4(+) + pyruvate + 3-disulfanyl-L-alanine zwitterion | intracellular | 4.4.1.1, 4.4.1.8 | BPSL1542 | -
L-Methionine:oxygen oxidoreductase (deaminating) | H2O + dioxygen + L-methionine zwitterion ⇌ NH4(+) + hydrogen peroxide + 4-methylthio-2-oxobutanoate | intracellular | 1.4.3.2 | BPSS0355 or BPSS0808 or BPSS2200 | -
O-Succinyl-L-homoserine succinate-lyase (adding cysteine) | H(+) + succinate(2-) + L-cystathionine dizwitterion ⇌ L-cysteine zwitterion + O-succinyl-L-homoserinate(1-) | intracellular | 2.5.1.48, 4.2.99.9 | MetaCyc_GJNI_1580_MONOMER | -
S-(5-deoxy-D-ribos-5-yl)-L-homocysteine homocysteine-lyase [(4S)-4,5-dihydroxypentan-2,3-dione-forming] | homocysteine zwitterion + (S)-4,5-dihydroxypentane-2,3-dione ⇌ S-(5-deoxy-D-ribos-5-yl)-L-homocysteine zwitterion | intracellular | 4.4.1.21 | - | -
S-Adenosyl-L-homocysteine homocysteinylribohydrolase | adenine + S-(5-deoxy-D-ribos-5-yl)-L-homocysteine zwitterion ⇌ S-adenosyl-L-homocysteine + H2O | intracellular | 3.2.2.9 | BPSL1978 or MetaCyc_GJNI_2020_MONOMER | -
ATP:L-aspartate 4-phosphotransferase | ATP + L-aspartate(1-) ⇌ 4-phosphonato-L-aspartic acid(2-) + ADP | intracellular | 2.7.2.4 | BPSL2239 or MetaCyc_GJNI_2291_MONOMER | -
Methylthioadenosine methylthioribohydrolase | adenine + 5-S-methyl-5-thio-alpha-D-ribofuranose ⇌ 5'-S-methyl-5'-thioadenosine + H2O | intracellular | 3.2.2.16, 3.2.2.9 | BPSL1978 | -

Genes: BPSL2215, MetaCyc_GJNI_1752_MONOMER, BPSL2239, MetaCyc_GJNI_2291_MONOMER, BPSS1704, MetaCyc_GJNI_5274_MONOMER, BPSL1477, MetaCyc_GJNI_1514_MONOMER, BPSS1691, MetaCyc_GJNI_5261_MONOMER, BPSS0355, BPSS0808, BPSS2200, BPSL1978, BPSL2954, BPSS1151, MetaCyc_GJNI_4714_MONOMER, MetaCyc_GJNI_3031_MONOMER, BPSL0385, BPSL0386, BPSL2545, MetaCyc_GJNI_392_MONOMER, MetaCyc_GJNI_393_MONOMER, BPSL1542, MetaCyc_GJNI_1580_MONOMER, MetaCyc_GJNI_2611_MONOMER, BPSL0212, MetaCyc_GJNI_218_MONOMER, BPSL3290, MetaCyc_GJNI_3388_MONOMER, MetaCyc_GJNI_2020_MONOMER, BPSS0913, MetaCyc_GJNI_4468_MONOMER, BPSL1716, BPSL2507, MetaCyc_GJNI_2571_MONOMER, BPSL2248, BPSS0038, BPSS1344, MetaCyc_GJNI_3568_MONOMER, MetaCyc_GJNI_4910_MONOMER, MetaCyc_GJNI_2300_MONOMER, BPSL3364, BPSS1370, BPSL2618, MetaCyc_GJNI_2690_MONOMER, BPSS1766, BPSL0197, MetaCyc_GJNI_203_MONOMER, BPSS0190, MetaCyc_GJNI_3722_MONOMER

Subsystem: Cysteine and methionine metabolism